# Cardiolipin Biosynthesis CL(12:0/16:1(11Z)/18:0/18:0) (SMP0006530, PW007328)

Organism: Saccharomyces cerevisiae
Category: Metabolite Pathway / Metabolic

## Summary
The biosynthesis of cardiolipin (CL) begins in the endoplasmic reticulum. Glycerone phosphate interacts with an NADPH resulting in the release of NADP and glycerol 3-phosphate. Glycerol 3-phosphate reacts with glycerol-3-phosphate O-acyltransferase resulting in the release of 1-acyl-sn-glycerol 3-phosphate (lysophosphatidic acid or LysoPA). The resulting compound reacts with an acyl-CoA via lysophosphatidate acyltransferase, resulting in the release of a phosphatidic acid (PA or 1,2-diacyl-sn-glycerol 3-phosphate). Phosphatidic acid is transported to the mitochondrial outer membrane. Once in, it gets transported into the mitochondrial inner membrane. The phosphatidic acid reacts with cytidine triphosphate through a phosphatidate cytidyltransferase resulting in the release of a CDP-diacylglycerol (CDP-DG). The resulting compound reacts with a glycerol 3-phosphate through a CDP-diacylglycerol-glycerol-3-phosphate 3-phosphatidyltransferase resulting in the release of cytidine monophosphate and phosphatidylglycerophosphate (PGP). PGP reacts with phosphatidylglycerophosphatase GEP4 resulting in the release of phosphatidylglycerol (PG). PG reacts with a CDP-DG through a cardiolipin synthase resulting in the release of CL and cytidine monophosphate. Cardiolipin remodelling begins with the removal of an acyl chain to form 1-monolysocardiolipin (1-MLCL) via the lipase Cld1p. This is followed by the enzyme Taz1p transferring an acyl chain from a phospholipid (e.g. phosphatidylcholine) to reform cardiolipin.

## Proteins
Glycerol-3-phosphate O-acyltransferase 2 (GPT2, P36148); Glycerol-3-phosphate O-acyltransferase 1 (SCT1, P32784); acyl-CoA:lyso-phospholipid acyltransferase (ALE1, Q08548); Probable 1-acyl-sn-glycerol-3-phosphate acyltransferase (SLC1, P33333); Lipase 4 (TGL4, P36165); Lysophosphatidic acid:oleoyl-CoA acyltransferase 1 (LOA1, Q06508); Lipase 5 (TGL5, Q12043); CDP-diacylglycerol--glycerol-3-phosphate 3-phosphatidyltransferase (PGS1, P25578); Phosphatidate cytidylyltransferase, mitochondrial (TAM41, P53230); Phosphatidylglycerophosphatase GEP4, mitochondrial (GEP4, P38812); Protein UPS1, mitochondrial (UPS1, Q05776); Mitochondrial distribution and morphology protein 34 (MDM34, P53083); Phosphatidate cytidylyltransferase (CDS1, P38221); Mitochondrial distribution and morphology protein 35 (MDM35, O60200); Maintenance of mitochondrial morphology protein 1 (MMM1, P41800); Mitochondrial distribution and morphology protein 10 (MDM10, P18409); Mitochondrial distribution and morphology protein 12 (MDM12, Q92328); Cardiolipin synthase (CMP-forming) (CRD1, Q07560); lipase Cldp1 (CENPK1137D_3078, N1P9W4); transacylase Taz1p (CENPK1137D_1833, N1NWI7)

## Metabolites
(2E)-Hexadecenoyl-CoA; 1-MLCL(0:0/16:0/16:0/16:0); 1-palmitoylglycerol 3-phosphate; 2-MLCL(16:0/16:0/16:0/0:0); CDP-DG(12:0/16:1(11Z)); CDP-DG(18:0/18:0); CL(12:0/16:1(11Z)/18:0/18:0); Coenzyme A; Cytidine monophosphate; Cytidine triphosphate; Glycerol 3-phosphate; Glycerone phosphate; Hydrogen Ion; NADP; NADPH; PA(12:0/16:1(11Z)); PG(16:0/16:0); PGP(16:0/16:0); Palmityl-CoA; Phosphate; Pyrophosphate; Water

## Reactions
1. Hydrogen Ion + Glycerone phosphate + NADPH => NADP + Glycerol 3-phosphate
2. (2E)-Hexadecenoyl-CoA + Glycerol 3-phosphate => Coenzyme A + 1-palmitoylglycerol 3-phosphate; catalyst: Glycerol-3-phosphate O-acyltransferase (GPT2, SCT1)
3. Palmityl-CoA + 1-palmitoylglycerol 3-phosphate => Coenzyme A + PA(12:0/16:1(11Z)); catalyst: oleoyl-CoA: lysophosphatidate acyltransferase (LOA1, ALE1, TGL4, SLC1, TGL5)
4. Transport: PA(12:0/16:1(11Z)) [Mitochondrial Outer Membrane] => PA(12:0/16:1(11Z)) [Inner Membrane]; transporter: Ups1/Mdm35p heterodimer (UPS1, MDM35)
5. Transport: PA(12:0/16:1(11Z)) [Endoplasmic Reticulum] => PA(12:0/16:1(11Z)) [Mitochondrial Outer Membrane]; transporter: ERMES COMPLEX (MMM1, MDM12, MDM10, MDM34)
6. Cytidine triphosphate + Hydrogen Ion + PA(12:0/16:1(11Z)) => Pyrophosphate + CDP-DG(12:0/16:1(11Z)); catalyst: Phosphatidate cytidylyltransferase (CDS1, TAM41); EC 2.7.7.41
7. Glycerol 3-phosphate + CDP-DG(12:0/16:1(11Z)) => Cytidine monophosphate + PGP(16:0/16:0) + Hydrogen Ion; catalyst: CDP-diacylglycerol--glycerol-3-phosphate 3-phosphatidyltransferase (PGS1); EC 2.7.8.5
8. Water + PGP(16:0/16:0) => PG(16:0/16:0) + Phosphate; catalyst: Phosphatidylglycerophosphatase GEP4, mitochondrial (GEP4); EC 3.1.3.27
9. PG(16:0/16:0) + CDP-DG(18:0/18:0) => Cytidine monophosphate + CL(12:0/16:1(11Z)/18:0/18:0) + Hydrogen Ion; catalyst: Cardiolipin synthase (CMP-forming) (CRD1); EC 2.7.8.41
10. CL(12:0/16:1(11Z)/18:0/18:0) => CL(12:0/16:1(11Z)/18:0/18:0) (the change is not specified)
11. CL(12:0/16:1(11Z)/18:0/18:0) => 1-MLCL(0:0/16:0/16:0/16:0); catalyst: lipase Cldp1 (CENPK1137D_3078)
12. 1-MLCL(0:0/16:0/16:0/16:0) => 2-MLCL(16:0/16:0/16:0/0:0)
13. 2-MLCL(16:0/16:0/16:0/0:0) => 2-MLCL(16:0/16:0/16:0/0:0) (the change is not specified)
14. 2-MLCL(16:0/16:0/16:0/0:0) => CL(12:0/16:1(11Z)/18:0/18:0); catalyst: transacylase Taz1p (CENPK1137D_1833)

## References
PMID 8196651, PMID 7961476, PMID 15210723, PMID 7476212, PMID 8789261, PMID 9169874, PMID 11544256, PMID 8196765, PMID 24374639, PMID 7608137, PMID 1332308, PMID 8972579, PMID 8203164